exchange in Arabidopsis thaliana
Subsystem of Model Exported from COBRA Toolbox (emilpaulitz/PCM), a genome-scale metabolic model of Arabidopsis thaliana. It holds 26 reactions.

1. C00026[c]_EX (Exch_C00026[c])
   ⇌ alpha-Ketoglutarate, 2-Oxoglutarate [cytosol] + 5 constraint for import of oxaloacetate wrt carbon balance [chloroplast]

2. C00022[c]_EX (Exch_C00022[c])
   ⇌ Pyruvate [cytosol] + 3 constraint for import of oxaloacetate wrt carbon balance [chloroplast]

Boundary reactions, cytosol, both ways: Adenosine 5-triphosphate; Adenosine 5-diphosphate; Orthophosphate; Glucose; Oxaloacetate; Phosphoenolpyruvate; Dihydroxyacetone phosphate; Glyceraldehyde 3-phosphate; Malate; Glycolate; 3-Phosphoglycerate; D-Ribulose 5-phosphate; Maltose; D-Xylulose 5-phosphate; D-glycerate; D-Erythrose 4-phosphate; gamma-L-Glutamyl-L-cysteine; 5,6,7,8-Tetrahydrofolate; Ammonia; Selenate.

Boundary reactions, chloroplast, leaves the system: D-Alanine.

Boundary reactions, chloroplast, both ways: Pseudouridine; Hydrogen cyanide.

Boundary reactions, cytosol, leaves the system: Selenohomocysteine.